Cardiolipin Biosynthesis CL(18:1(11Z)/20:1(11Z)/20:1(11Z)/22:0) (SMP0081884, PW082900)

Organism: Arabidopsis thaliana
Category: Metabolic

Description:
Cardiolipin (CL) is an important component of the inner mitochondrial membrane, and it is essential for the optimal function of numerous enzymes that are involved in mitochondrial energy metabolism (Wikipedia). Cardiolipin biosynthesis occurs mainly in the mitochondria. All membrane-localized enzymes are coloured dark green in the image. First, dihydroxyacetone phosphate (or glycerone phosphate) from glycolysis is used by the chloroplastic enzyme glycerol-3-phosphate dehydrogenase [NAD(+)] to synthesize sn-glycerol 3-phosphate. Second, the mitochondrial enzyme glycerol-3-phosphate acyltransferase esterifies an acyl-group to the sn-1 position of sn-glycerol 3-phosphate to form 1-acyl-sn-glycerol 3-phosphate (lysophosphatidic acid or LPA). Third, the enzyme 1-acyl-sn-glycerol-3-phosphate acyltransferase converts LPA into phosphatidic acid (PA or 1,2-diacyl-sn-glycerol 3-phosphate) by esterifying an acyl-group to the sn-2 position of the glycerol backbone. PA is then transferred to the inner mitochondrial membrane to continue cardiolipin synthesis. Fourth, magnesium-dependent phosphatidate cytidylyltransferase catalyzes the conversion of PA into CDP-diacylglycerol. Fifth, CDP-diacylglycerol--glycerol-3-phosphate 3-phosphatidyltransferase synthesizes phosphatidylglycerophosphate (PGP). Sixth, phosphatidylglycerophosphatase and protein-tyrosine phosphatase dephosphorylates PGP to form phosphatidylglycerol (PG). Last, cardiolipin synthase catalyzes the synthesis of cardiolipin by transferring a phosphatidyl group from a second CDP-diacylglycerol to PG. It requires a divalent metal cation cofactor.

Reactions:
1. NADH + Dihydroxyacetone phosphate + Hydrogen Ion => NAD + Glycerol 3-phosphate; catalyst: Glycerol-3-phosphate dehydrogenase [NAD(+)], chloroplastic (DHAPRD)
2. Glycerol 3-phosphate + cis-Vaccenoyl-CoA => Coenzyme A + LPA(18:1(11Z)/0:0); catalyst: glycerol-3-phosphate acyltransferase 1 (GPAT1)
3. Gondoyl-CoA + LPA(18:1(11Z)/0:0) => Coenzyme A + PA(18:1(11Z)/20:1(11Z)); catalyst: 1-acyl-sn-glycerol-3-phosphate acyltransferase 3 (LPAT3)
4. Transport: PA(18:1(11Z)/20:1(11Z)) [Mitochondrial Outer Membrane] => PA(18:1(11Z)/20:1(11Z)) [Mitochondrial Inner Membrane]
5. Cytidine triphosphate + PA(18:1(11Z)/20:1(11Z)) => Pyrophosphate + CDP-DG(18:1(11Z)/20:1(11Z)); catalyst: Phosphatidate cytidylyltransferase 1 (CDS1); EC 2.7.7.41
6. CDP-DG(18:1(11Z)/20:1(11Z)) + Glycerol 3-phosphate => Cytidine monophosphate + PGP(18:1(11Z)/20:1(11Z)); catalyst: CDP-diacylglycerol--glycerol-3-phosphate 3-phosphatidyltransferase 1, chloroplastic (PGP1); EC 2.7.8.5
7. Water + PGP(18:1(11Z)/20:1(11Z)) => PG(18:1(11Z)/20:1(11Z)) + Phosphate; catalyst: Putative dual specificity protein phosphatase DSP8 (AT2G35680)
8. PG(18:1(11Z)/20:1(11Z)) + CDP-DG(20:1(11Z)/22:0) => Cytidine monophosphate + CL(18:1(11Z)/20:1(11Z)/20:1(11Z)/22:0); catalyst: Cardiolipin synthase (CMP-forming), mitochondrial (CLS)

Linked pathways:
Glycolysis via Dihydroxyacetone phosphate

Proteins:
Cardiolipin synthase (CMP-forming), mitochondrial (CLS, Q93YW7); Phosphatidate cytidylyltransferase 1 (CDS1, O04928); 1-acyl-sn-glycerol-3-phosphate acyltransferase 3 (LPAT3, Q9SYC8); Putative dual specificity protein phosphatase DSP8 (AT2G35680, Q9ZQP1); glycerol-3-phosphate acyltransferase 1 (GPAT1, Q9SHJ5); CDP-diacylglycerol--glycerol-3-phosphate 3-phosphatidyltransferase 1, chloroplastic (PGP1, O80952); Glycerol-3-phosphate dehydrogenase [NAD(+)] 1, chloroplastic (DHAPRD, Q9SCX9)

Metabolites:
CDP-DG(18:1(11Z)/20:1(11Z)); CDP-DG(20:1(11Z)/22:0); CL(18:1(11Z)/20:1(11Z)/20:1(11Z)/22:0); Coenzyme A; Cytidine monophosphate; Cytidine triphosphate; Dihydroxyacetone phosphate; Glycerol 3-phosphate; Gondoyl-CoA; Hydrogen Ion; LPA(18:1(11Z)/0:0); NAD; NADH; PA(18:1(11Z)/20:1(11Z)); PG(18:1(11Z)/20:1(11Z)); PGP(18:1(11Z)/20:1(11Z)); Phosphate; Pyrophosphate; Water; cis-Vaccenoyl-CoA